Lysine metabolism in Clostridium sp Marseille P2538
Subsystem of AGORA2 Clostridium sp Marseille P2538, a genome-scale metabolic model of Clostridium sp Marseille P2538, version 2.01. It holds 9 reactions and 13 genes.

reaction | equation | compartment | EC | gene rule | PMID
DHDPS: dihydrodipicolinate synthase | L-Aspartate 4-semialdehyde + Pyruvate -> 2,3-Dihydrodipicolinate + 2 H2O + H+ | cytosol | 4.3.3.7 | (BN6689_RS01910 or BN6689_RS13385) or (BN6689_RS16385 or BN6689_RS04640) | -
DHDPRy: dihydrodipicolinate reductase (NADPH) | 2,3-Dihydrodipicolinate + H+ + NADPH -> NADP+ + 2,3,4,5-Tetrahydrodipicolinate | cytosol | 1.3.1.26 | BN6689_RS13380 or BN6689_RS14655 | -
26DAPLLAT: L,L-diaminopimelate aminotransferase | LL-2,6-Diaminoheptanedioate + 2-Oxoglutarate <-> L-glutamate + H2O + H+ + 2,3,4,5-Tetrahydrodipicolinate | cytosol | 2.6.1.83 | BN6689_RS04550 | -
THDPOR: 2,3,4,5-Tetrahydrodipicolinate:NAD+ oxidoreductase | NAD+ + 2,3,4,5-Tetrahydrodipicolinate <-> 2,3-Dihydrodipicolinate + H+ + NADH | cytosol | - | BN6689_RS14655 or BN6689_RS13380 | -
L2A6ODs: L-2-Amino-6-oxopimelate conversion to 2,3,4,5-Tetrahydrodipicolinate (spontaneous) | L-2-Amino-6-oxopimelate -> H2O + H+ + 2,3,4,5-Tetrahydrodipicolinate | cytosol | - | - | -
SDPDS: succinyl-diaminopimelate desuccinylase | H2O + N-Succinyl-LL-2,6-diaminoheptanedioate -> LL-2,6-Diaminoheptanedioate + Succinate | cytosol | 3.5.1.18 | BN6689_RS17130 or BN6689_RS10985 | -
DAPE: diaminopimelate epimerase | LL-2,6-Diaminoheptanedioate <-> meso-2,6-Diaminoheptanedioate | cytosol | 5.1.1.7 | BN6689_RS05325 or BN6689_RS04545 | -
DAPDC: diaminopimelate decarboxylase | meso-2,6-Diaminoheptanedioate + H+ -> CO2 + L-lysine | cytosol | 4.1.1.20 | BN6689_RS08955 | -
LYSAM: Lysine 2,3-aminomutase (EC 5.4.3.2) | L-lysine <-> (3S)-3,6-Diaminohexanoate | cytosol | 5.4.3.2 | BN6689_RS04380 | -

Genes: BN6689_RS04550, BN6689_RS08955, BN6689_RS05325, BN6689_RS04545, BN6689_RS13380, BN6689_RS14655, BN6689_RS01910, BN6689_RS13385, BN6689_RS16385, BN6689_RS04640, BN6689_RS04380, BN6689_RS17130, BN6689_RS10985